One subsystem of Generated by homology with MetaCyc database (JunGeng/Microbiota-D3), a genome-scale metabolic model of Eubacterium limosum: 3 reactions and 5 genes.

- acetate + ATP ⇌ acetyl phosphate + ADP in the system. acetate kinase (EC 2.7.2.1), encoded by B2M23_RS13280 [WP_038350761.1] or B2M23_RS14445 [WP_038354231.1]. Rhea 11355; KEGG R00315.
- acetyl-CoA + phosphate ⇌ acetyl phosphate + coenzyme A in the system. phosphate acetyltransferase;phosphotransacetylase (EC 2.3.1.8), encoded by WP_038352560.1 or pduL [WP_038352709.1]. Rhea 19524; KEGG R00230.
- coenzyme A + NAD+ + pyruvate → acetyl-CoA + CO2 + NADH in the system. pyruvate dehydrogenase, encoded by B2M23_RS13180 [WP_038351974.1]. Rhea 28042; KEGG R00209.

Genes: B2M23_RS13280, B2M23_RS14445, B2M23_RS13180, WP_038352560.1, pduL

Subsystem: pyruvate fermentation to acetate II